SRR9219826.asm1 (Gibbons-Lab/2021_microbiome_course_data): Cysteine Metabolism
Organism: an organism or community that the file does not name
13 reactions and 13 genes.
The model file names no subsystems; reactions are grouped by the subsystem or pathway that their identifiers have in BiGG, VMH, KEGG or MetaCyc, so a group may be only a fragment of its pathway.

1. 3-sulfino-alanine transaminase (irreversible) (3SALATAi), EC 2.6.1.1
   3-Sulfino-L-alanine + 2-Oxoglutarate + H+ <-> 3-Sulfinopyruvate + L-Glutamate  (cytosol)
   Genes: k141_55_91

2. Alanyl aminopeptidase (cys-gly) (AMPTASECG), EC 3.4.11.1, 3.4.11.2, 3.4.11.23, 3.4.13.-, 3.4.13.18
   Cys Gly + H2O -> L-Cysteine + Glycine  (cytosol)
   Genes: k141_17_82 or k141_20_118

3. Cysteine Desulfhydrase (CYSDS), EC 4.4.1.1, 4.4.1.28, 4.4.1.8
   L-Cysteine + H2O -> Hydrogen sulfide + Ammonium + Pyruvate  (cytosol)
   Genes: k141_20_216 or k141_39_181 or k141_39_330 or k141_39_353

4. Cysteine synthase (CYSS), EC 2.5.1.47, 2.5.1.65
   O-Acetyl-L-serine + Hydrogen sulfide -> Acetate + L-Cysteine + H+  (cytosol)
   Genes: k141_39_215 or k141_39_354

5. Cysteine desulfurase (CYSDSF)
   L-Cysteine <-> L-Alanine + Sulfur  (cytosol)
   Genes: k141_39_91

6. Cysteine transaminase (CYSTA), EC 2.6.1.1, 2.6.1.3
   2-Oxoglutarate + L-Cysteine -> L-Glutamate + Mercaptopyruvate  (cytosol)
   Genes: k141_32_8 or k141_55_91

7. Cysteine synthase (CYSS_2), EC 2.5.1.47, 2.5.1.65
   O-Acetyl-L-serine + Hydrogen sulfide -> Acetate + L-Cysteine + H+  (cytosol)
   Genes: k141_39_354

8. ASPA2
   3-Sulfino-L-alanine + 2-Oxoglutarate + H+ -> 3-Sulfinopyruvate + L-Glutamate  (cytosol)
   Genes: k141_55_91

9. Phosphoadenylyl-sulfate reductase (thioredoxin) (PAPSR), EC 1.8.4.8
   3'-Phosphoadenylyl sulfate + Reduced thioredoxin -> 2 H+ + Adenosine 3',5'-bisphosphate + Sulfite + Oxidized thioredoxin  (cytosol)
   Genes: k141_17_41

10. Serine O-acetyltransferase (SERAT), EC 2.3.1.30
   Acetyl-CoA + L-Serine <-> O-Acetyl-L-serine + CoA  (cytosol)

11. Cysteine synthase  Thiosulfate (AHSERL4), EC 2.5.1.47, 2.5.1.49, 4.2.99.8
   O-Acetyl-L-serine + Reduced thioredoxin + Thiosulfate -> Acetate + L-Cysteine + H+ + Sulfite + Oxidized thioredoxin  (cytosol)
   Genes: k141_39_215 or k141_39_354

12. O-acetyl-L-serine sulfhydrylase (SLCYSS), EC 2.5.1.47
   O-Acetyl-L-serine + Thiosulfate -> Acetate + S-Sulfo-L-cysteine  (cytosol)
   Genes: k141_39_354 or k141_55_292

13. S-sulfo-L-cysteine sulfite lyase (SCYSSL)
   2 Reduced glutathione + S-Sulfo-L-cysteine -> L-Cysteine + Oxidized glutathione + H+ + Sulfite  (cytosol)

Genes: k141_55_91, k141_39_215, k141_39_354, k141_17_82, k141_20_118, k141_20_216, k141_39_181, k141_39_330, k141_39_353, k141_39_91, k141_32_8, k141_17_41, k141_55_292